Pathway: Degradation of aromatic compounds - Shewanella psychrophila
KEGG pathway spsw01220
Organism: Shewanella psychrophila (Prokaryotes > Bacteria > other Gammaproteobacteria > Shewanella)
Projected from a reference pathway through KEGG orthologs, so not all of it need apply to this organism.
Class: Pathway map

Microorganisms are known to be capable of degrading diverse chemical substances including man-made chemicals in the environment that are mostly aromatic compounds. This diagram illustrates combination patterns of reaction modules for biodegradation of aromatic compounds, consisting of three main types of ring dihydroxylation modules, followed by meta- or ortho-cleavage modules, together with an optional preprocessing module for converting methyl group to carboxyl group on the aromatic ring.

## Reactions
* Acetaldehyde => Acetyl-CoA. Acetaldehyde + CoA + NAD+ <=> Acetyl-CoA + NADH + H+ (R00228, EC 1.2.1.10). Catalysed by acetaldehyde dehydrogenase / alcohol dehydrogenase: Sps_00769.
* 5-Carboxymethyl-2-hydroxymuconate <=> 5-Carboxy-2-oxohept-3-enedioate (R04379, EC 5.3.3.10). Catalysed by 5-carboxymethyl-2-hydroxymuconate isomerase: Sps_00478.
* Phenol => 4-Hydroxybenzoate. 4-Hydroxybenzoate <=> Phenol + CO2 (R01238, EC 4.1.1.61). Catalysed by flavin prenyltransferase: Sps_04996.
* 1-Hydroxymethylnaphthalene => 1-Naphthaldehyde. 1-Hydroxymethylnaphthalene + NAD+ <=> 1-Naphthaldehyde + NADH + H+ (R06917, EC 1.1.1.1). Catalysed by S-(hydroxymethyl)glutathione dehydrogenase / alcohol dehydrogenase: Sps_04287; acetaldehyde dehydrogenase / alcohol dehydrogenase: Sps_00769; alcohol dehydrogenase: Sps_02314.
* (2-Naphthyl)methanol => 2-Naphthaldehyde. (2-Naphthyl)methanol + NAD+ <=> 2-Naphthaldehyde + NADH + H+ (R06927, EC 1.1.1.1). Catalysed by S-(hydroxymethyl)glutathione dehydrogenase / alcohol dehydrogenase: Sps_04287; acetaldehyde dehydrogenase / alcohol dehydrogenase: Sps_00769; alcohol dehydrogenase: Sps_02314.
